Pathway: Oxidative phosphorylation - Brevundimonas sp. SGAir0440
KEGG pathway brev00190
Organism: Brevundimonas sp. SGAir0440 (Prokaryotes > Bacteria > Alphaproteobacteria > Brevundimonas)
Genes are placed on KEGG's reference pathway by orthology. The organism may not use every step.
Class: Metabolism > Energy metabolism

Reactions:
Succinate + Quinone => Fumarate + Hydroquinone. Quinone + Succinate <=> Hydroquinone + Fumarate (R02164, EC 1.3.5.1). Catalysed by succinate dehydrogenase flavoprotein subunit: E7T10_01890; succinate dehydrogenase iron-sulfur subunit: E7T10_01885; succinate dehydrogenase cytochrome b subunit: sdhC (E7T10_01900); succinate dehydrogenase membrane anchor subunit: sdhD (E7T10_01895).
Ubiquinone + NADH + H+ => Ubiquinol + NAD+. Ubiquinone + NADH + H+ + 4 H+ <=> Ubiquinol + NAD+ + 4 H+ (R11945, EC 7.1.1.2). Catalysed by NADH-quinone oxidoreductase subunit A: E7T10_09100; NADH-quinone oxidoreductase subunit B: E7T10_09105; NADH-quinone oxidoreductase subunit C: E7T10_09110; NADH-quinone oxidoreductase subunit D: E7T10_09115; NADH-quinone oxidoreductase subunit E: nuoE (E7T10_09120); NADH-quinone oxidoreductase subunit F: nuoF (E7T10_09130); NADH-quinone oxidoreductase subunit G: E7T10_09140; NADH-quinone oxidoreductase subunit H: nuoH (E7T10_09145); NADH-quinone oxidoreductase subunit I: nuoI (E7T10_09155); NADH-quinone oxidoreductase subunit J: E7T10_09160; NADH-quinone oxidoreductase subunit K: nuoK (E7T10_09165); NADH-quinone oxidoreductase subunit L: nuoL (E7T10_09170); NADH-quinone oxidoreductase subunit M: E7T10_09175; NADH-quinone oxidoreductase subunit N: nuoN (E7T10_09180).

Other genes on the map:
petA (E7T10_12710): ubiquinol-cytochrome c reductase iron-sulfur subunit [K00411; EC 7.1.1.8]
E7T10_12700: cytochrome c1 [K00413]
E7T10_14525: protoheme IX farnesyltransferase [K02257; EC 2.5.1.141]
cyoD (E7T10_10610): cytochrome o ubiquinol oxidase subunit IV [K02300]
E7T10_14510: cytochrome c oxidase subunit 3 [K02276; EC 7.1.1.9]
ctaD (E7T10_14530): cytochrome c oxidase subunit I [K02274; EC 7.1.1.9]
E7T10_13220: cytochrome ubiquinol oxidase subunit I [K15408; EC 7.1.1.9]
coxB (E7T10_13225): cytochrome c oxidase subunit II [K02275; EC 7.1.1.9]
coxB (E7T10_14535): cytochrome c oxidase subunit II [K02275; EC 7.1.1.9]
E7T10_14520: cytochrome c oxidase assembly protein [K02258]
E7T10_09585: heme A synthase [K02259; EC 1.17.99.9]
cyoC (E7T10_10615): cytochrome o ubiquinol oxidase subunit III [K02299]
cyoB (E7T10_10620): cytochrome o ubiquinol oxidase subunit I [K02298; EC 7.1.1.3]
cyoA (E7T10_10625): ubiquinol oxidase subunit II [K02297; EC 7.1.1.3]
E7T10_11840: cytochrome ubiquinol oxidase subunit I [K00425; EC 7.1.1.7]
E7T10_04475: cytochrome bd-I ubiquinol oxidase subunit CydA [K00425; EC 7.1.1.7]
cydB (E7T10_11845): cytochrome d ubiquinol oxidase subunit II [K00426; EC 7.1.1.7]
cydB (E7T10_04480): cytochrome d ubiquinol oxidase subunit II [K00426; EC 7.1.1.7]
cydX (E7T10_04485): cytochrome bd-I oxidase subunit CydX [K00424; EC 7.1.1.7]
E7T10_00240: cytochrome c family protein [K08738]
E7T10_08285: cytochrome c family protein [K08738]
E7T10_02600: F0F1 ATP synthase subunit alpha [K02111; EC 7.1.2.2, 7.2.2.1]
atpD (E7T10_02610): F0F1 ATP synthase subunit beta [K02112; EC 7.1.2.2, 7.2.2.1]
E7T10_02605: F0F1 ATP synthase subunit gamma [K02115]
E7T10_02595: F0F1 ATP synthase subunit delta [K02113]
E7T10_02615: ATP synthase F1 subunit epsilon [K02114]
E7T10_06415: F0F1 ATP synthase subunit A [K02108]
E7T10_06425: hypothetical protein [K02109]
E7T10_06430: F0F1 ATP synthase subunit B [K02109]
E7T10_06420: F0F1 ATP synthase subunit C [K02110]
E7T10_04435: inorganic diphosphatase [K01507; EC 3.6.1.1]
E7T10_07870: RNA degradosome polyphosphate kinase [K00937; EC 2.7.4.1]
ppk2 (E7T10_15545): polyphosphate kinase 2 [K22468; EC 2.7.4.34]

Compounds on the reference map, across all species:
H2O; ATP; NAD+; NADH; Oxygen; ADP; Orthophosphate; Diphosphate; Succinate; H+; Fumarate; Triphosphate

Modules complete in this genome:
Cytochrome bd ubiquinol oxidase (M00153)
NADH:quinone oxidoreductase, prokaryotes (M00144)
Succinate dehydrogenase, prokaryotes (M00149)
Cytochrome bc1 complex respiratory unit (M00151)
Cytochrome c oxidase, prokaryotes (M00155)
Cytochrome o ubiquinol oxidase (M00417)
F-type ATPase, prokaryotes and chloroplasts (M00157)
